One subsystem of Coccomyxa_subellipsoidea_C-169_SEED_model (dengxiao01/model_contorl), a genome-scale metabolic model of Coccomyxa subellipsoidea: 14 reactions and 7 genes.
The model file names no subsystems; reactions are grouped by the subsystem or pathway that their identifiers have in BiGG, VMH, KEGG or MetaCyc, so a group may be only a fragment of its pathway.

- NADP + Tetrahydrofolate ⇌ NADPH + H+ + Dihydrofolate in the cytosol_0. 5,6,7,8-Tetrahydrofolate:NADP+ oxidoreductase (EC 1.5.1.3), encoded by 37014.
- NADP + Tetrahydrofolate ⇌ NADPH + H+ + Dihydrofolate in the mitochondria_0. 5,6,7,8-Tetrahydrofolate:NADP+ oxidoreductase (EC 1.5.1.3), encoded by 37014.
- ATP + Formate + Tetrahydrofolate ⇌ ADP + Phosphate + 10-Formyltetrahydrofolate in the cytosol_0. Formate:tetrahydrofolate ligase (ADP-forming) (EC 6.3.4.3), encoded by 52184.
- H2O + 5-10-Methenyltetrahydrofolate ⇌ H+ + 10-Formyltetrahydrofolate in the cytosol_0. 5,10-Methenyltetrahydrofolate 5-hydrolase(decyclizing) (EC 3.5.4.9), encoded by 26703.
- NADP + 5-10-Methylenetetrahydrofolate ⇌ NADPH + 5-10-Methenyltetrahydrofolate in the stroma_0. 5,10-methylenetetrahydrofolate:NADP+ oxidoreductase (EC 1.5.1.5), encoded by 26703.
- H2O + 5-10-Methenyltetrahydrofolate ⇌ H+ + 10-Formyltetrahydrofolate in the stroma_0. 5,10-Methenyltetrahydrofolate 5-hydrolase(decyclizing) (EC 3.5.4.9), encoded by 26703.
- H2O + 5-10-Methenyltetrahydrofolate ⇌ H+ + 5-Formyltetrahydrofolate in the stroma_0. S Aminomethyldihydrolipoylprotein 6S tetrahydrofolate aminomethyltransferase ammonia forming d0 (EC 2.1.2.10), encoded by 65461 or 59654.
- NADP + 5-10-Methylenetetrahydrofolate ⇌ NADPH + 5-10-Methenyltetrahydrofolate in the mitochondria_0. 5,10-methylenetetrahydrofolate:NADP+ oxidoreductase (EC 1.5.1.5), encoded by 26703.
- H2O + 5-10-Methenyltetrahydrofolate ⇌ H+ + 10-Formyltetrahydrofolate in the mitochondria_0. 5,10-Methenyltetrahydrofolate 5-hydrolase(decyclizing) (EC 3.5.4.9), encoded by 26703.
- H2O + 5-10-Methenyltetrahydrofolate ⇌ H+ + 5-Formyltetrahydrofolate in the mitochondria_0. S Aminomethyldihydrolipoylprotein 6S tetrahydrofolate aminomethyltransferase ammonia forming m0 (EC 2.1.2.10), encoded by 65461 or 59654.
- ATP + 5-Formyltetrahydrofolate → ADP + Phosphate + 5-10-Methenyltetrahydrofolate in the mitochondria_0. 5-Formyltetrahydrofolate cyclo-ligase (ADP-forming) (EC 6.3.3.2), encoded by 31705.
- NAD + 5-Methyltetrahydrofolate ⇌ NADH + H+ + 5-10-Methylenetetrahydrofolate in the cytosol_0. 5-methyltetrahydrofolate:NAD+ oxidoreductase (EC 1.5.1.20), encoded by 30887.
- NADP + 5-10-Methylenetetrahydrofolate ⇌ NADPH + 5-10-Methenyltetrahydrofolate in the cytosol_0. 5,10-methylenetetrahydrofolate:NADP+ oxidoreductase (EC 1.5.1.5), encoded by 26703.
- H2O + 5-10-Methenyltetrahydrofolate ⇌ H+ + 5-Formyltetrahydrofolate in the cytosol_0. S Aminomethyldihydrolipoylprotein 6S tetrahydrofolate aminomethyltransferase ammonia forming (EC 2.1.2.10), encoded by 65461 or 59654.

Subsystem: One carbon pool by folate